Phenylalanine, tyrosine and tryptophan biosynthesis - Chlamydia trachomatis E/11023
KEGG pathway ctg00400
Organism: Chlamydia trachomatis E/11023 (Prokaryotes > Bacteria > Chlamydiota > Chlamydia)
Projected from a reference pathway through KEGG orthologs, so not all of it need apply to this organism.
Class: Metabolism > Amino acid metabolism

Shikimate pathway, phosphoenolpyruvate + erythrose-4P => chorismate (module M00022, complete in this genome)
Step 1: Phosphoenolpyruvate + D-Erythrose 4-phosphate => 2-Dehydro-3-deoxy-D-arabino-heptonate 7-phosphate. Phosphoenolpyruvate + D-Erythrose 4-phosphate + H2O <=> 2-Dehydro-3-deoxy-D-arabino-heptonate 7-phosphate + Orthophosphate (R01826, EC 2.5.1.54). Catalysed by 3-deoxy-7-phosphoheptulonate synthase: E11023_01990.
Step 2: 2-Dehydro-3-deoxy-D-arabino-heptonate 7-phosphate => 3-Dehydroquinate. 2-Dehydro-3-deoxy-D-arabino-heptonate 7-phosphate <=> 3-Dehydroquinate + Orthophosphate (R03083, EC 4.2.3.4). Catalysed by 3-dehydroquinate synthase: aroB (E11023_01930).
Step 3: 3-Dehydroquinate <=> 3-Dehydroshikimate. 3-Dehydroquinate <=> 3-Dehydroshikimate + H2O (R03084, EC 4.2.1.10). Catalysed by 3-dehydroquinate dehydratase / shikimate dehydrogenase: aroDE (E11023_01935).
Step 4: 3-Dehydroshikimate <=> Shikimate. Shikimate + NADP+ <=> 3-Dehydroshikimate + NADPH + H+ (R02413, EC 1.1.1.25). Catalysed by 3-dehydroquinate dehydratase / shikimate dehydrogenase: aroDE.
Step 5: Shikimate => Shikimate 3-phosphate. ATP + Shikimate <=> ADP + Shikimate 3-phosphate (R02412, EC 2.7.1.71). Catalysed by shikimate kinase: E11023_01920.
Step 6: Shikimate 3-phosphate <=> 5-O-(1-Carboxyvinyl)-3-phosphoshikimate. Phosphoenolpyruvate + Shikimate 3-phosphate <=> Orthophosphate + 5-O-(1-Carboxyvinyl)-3-phosphoshikimate (R03460, EC 2.5.1.19). Catalysed by 3-phosphoshikimate 1-carboxyvinyltransferase: E11023_01915.
Step 7: 5-O-(1-Carboxyvinyl)-3-phosphoshikimate => Chorismate. 5-O-(1-Carboxyvinyl)-3-phosphoshikimate <=> Chorismate + Orthophosphate (R01714, EC 4.2.3.5). Catalysed by chorismate synthase: E11023_01925.

Further reactions
Indoleglycerol phosphate <=> L-Tryptophan. L-Serine + Indoleglycerol phosphate <=> L-Tryptophan + D-Glyceraldehyde 3-phosphate + H2O (R02722, EC 4.2.1.20). Catalysed by tryptophan synthase alpha chain: E11023_00885; tryptophan synthase beta chain: E11023_00880.
Phenylpyruvate <=> L-Phenylalanine. L-Phenylalanine + 2-Oxoglutarate <=> Phenylpyruvate + L-Glutamate (R00694, EC 2.6.1.1). Catalysed by aspartate aminotransferase: E11023_03360.
3-(4-Hydroxyphenyl)pyruvate <=> L-Tyrosine. L-Tyrosine + 2-Oxoglutarate <=> 3-(4-Hydroxyphenyl)pyruvate + L-Glutamate (R00734, EC 2.6.1.1). Catalysed by aspartate aminotransferase: E11023_03360.
Indoleglycerol phosphate <=> Indole. Indoleglycerol phosphate <=> Indole + D-Glyceraldehyde 3-phosphate (R02340, EC 4.2.1.20). Catalysed by tryptophan synthase alpha chain: E11023_00885; tryptophan synthase beta chain: E11023_00880.
Indole => L-Tryptophan. L-Serine + Indole <=> L-Tryptophan + H2O (R00674, EC 4.2.1.20). Catalysed by tryptophan synthase alpha chain: E11023_00885; tryptophan synthase beta chain: E11023_00880.

Modules complete in this genome
Shikimate pathway, phosphoenolpyruvate + erythrose-4P => chorismate (M00022)
